Pathway: Metabolic pathways - Burkholderia semiarida (part 2 of 6)
KEGG pathway bser01100
Organism: Burkholderia semiarida (Prokaryotes > Bacteria > Betaproteobacteria > Burkholderia)
Genes are placed on KEGG's reference pathway by orthology. The organism may not use every step.
Only part of this genome's gene assignments is listed here.

Benzoate degradation, benzoate => catechol / methylbenzoate => methylcatechol (module M00551, complete in this genome):
5) New starting compound: o-Toluate <=> 1,2-Dihydroxy-6-methylcyclohexa-3,5-dienecarboxylate. o-Toluate + Oxygen + NADH + H+ <=> 1,2-Dihydroxy-6-methylcyclohexa-3,5-dienecarboxylate + NAD+ (R05428, EC 1.14.12.-). Catalysed by benzoate/toluate 1,2-dioxygenase subunit beta: benB; benzoate/toluate 1,2-dioxygenase reductase component: benC.
6) 1,2-Dihydroxy-6-methylcyclohexa-3,5-dienecarboxylate <=> 2,3-Dihydroxytoluene. 1,2-Dihydroxy-6-methylcyclohexa-3,5-dienecarboxylate + NAD+ <=> 2,3-Dihydroxytoluene + NADH + CO2 + H+ (R05314, EC 1.3.1.68). Catalysed by dihydroxycyclohexadiene carboxylate dehydrogenase: benD.
7) New starting compound: m-Methylbenzoate <=> 1,6-Dihydroxy-5-methylcyclohexa-2,4-dienecarboxylate. m-Methylbenzoate + NADH + Oxygen + H+ <=> 1,6-Dihydroxy-5-methylcyclohexa-2,4-dienecarboxylate + NAD+ (R05665, EC 1.14.12.-). Catalysed by benzoate/toluate 1,2-dioxygenase subunit beta: benB; benzoate/toluate 1,2-dioxygenase reductase component: benC.
8) 1,6-Dihydroxy-5-methylcyclohexa-2,4-dienecarboxylate <=> 2,3-Dihydroxytoluene. 1,6-Dihydroxy-5-methylcyclohexa-2,4-dienecarboxylate + NAD+ <=> 2,3-Dihydroxytoluene + CO2 + NADH + H+ (R05309, EC 1.3.1.-). Catalysed by dihydroxycyclohexadiene carboxylate dehydrogenase: benD.

PreQ1 biosynthesis, GTP => 7-Aminomethyl-7-deazaguanine (module M00988, complete in this genome):
1) GTP <=> Formamidopyrimidine nucleoside triphosphate. GTP + H2O <=> Formamidopyrimidine nucleoside triphosphate (R00428, EC 3.5.4.16). Catalysed by GTP cyclohydrolase IA: folE (R0290_20960); GTP cyclohydrolase IB: folE2 (R0290_24215).
2) Formamidopyrimidine nucleoside triphosphate <=> 2,5-Diaminopyrimidine nucleoside triphosphate. Formamidopyrimidine nucleoside triphosphate + H2O <=> 2,5-Diaminopyrimidine nucleoside triphosphate + Formate (R05046, EC 3.5.4.16). Catalysed by GTP cyclohydrolase IA: folE; GTP cyclohydrolase IB: folE2.
3) 2,5-Diaminopyrimidine nucleoside triphosphate <=> 2,5-Diamino-6-(5'-triphosphoryl-3',4'-trihydroxy-2'-oxopentyl)-amino-4-oxopyrimidine (R05048, EC 3.5.4.16). Catalysed by GTP cyclohydrolase IA: folE; GTP cyclohydrolase IB: folE2.
4) 2,5-Diamino-6-(5'-triphosphoryl-3',4'-trihydroxy-2'-oxopentyl)-amino-4-oxopyrimidine <=> 7,8-Dihydroneopterin 3'-triphosphate. 7,8-Dihydroneopterin 3'-triphosphate + H2O <=> 2,5-Diamino-6-(5'-triphosphoryl-3',4'-trihydroxy-2'-oxopentyl)-amino-4-oxopyrimidine (R04639, EC 3.5.4.16). Catalysed by GTP cyclohydrolase IA: folE; GTP cyclohydrolase IB: folE2.
5) 7,8-Dihydroneopterin 3'-triphosphate <=> 6-Carboxy-5,6,7,8-tetrahydropterin. 7,8-Dihydroneopterin 3'-triphosphate + H2O <=> 6-Carboxy-5,6,7,8-tetrahydropterin + Acetaldehyde + Triphosphate (R09959, EC 4.1.2.50). Catalysed by 6-pyruvoyltetrahydropterin/6-carboxytetrahydropterin synthase: queD (R0290_16140).
6) 6-Carboxy-5,6,7,8-tetrahydropterin <=> 7-Carboxy-7-carbaguanine. 6-Carboxy-5,6,7,8-tetrahydropterin <=> 7-Carboxy-7-carbaguanine + Ammonia (R10002, EC 4.3.99.3). Catalysed by 7-carboxy-7-deazaguanine synthase: queE (R0290_16145).
7) 7-Carboxy-7-carbaguanine <=> 7-Cyano-7-carbaguanine. 2 ATP + Ammonia + 7-Carboxy-7-carbaguanine <=> 2 AMP + 2 Diphosphate + 7-Cyano-7-carbaguanine (R09978, EC 6.3.4.20). Catalysed by 7-cyano-7-deazaguanine synthase: queC (R0290_16150).
8) 7-Cyano-7-carbaguanine <=> 7-Aminomethyl-7-carbaguanine. 7-Aminomethyl-7-carbaguanine + 2 NADP+ <=> 7-Cyano-7-carbaguanine + 2 NADPH + 2 H+ (R07605, EC 1.7.1.13). Catalysed by 7-cyano-7-deazaguanine reductase: queF (R0290_14165).

Methylcitrate cycle (module M00982, complete in this genome):
1) Oxaloacetate + Propanoyl-CoA <=> 2-Methylcitrate. 2-Methylcitrate + CoA <=> Propanoyl-CoA + Oxaloacetate + H2O (R00931, EC 2.3.3.5). Catalysed by 2-methylcitrate synthase: prpC (R0290_19985).
2) 2-Methylcitrate <=> 2-Methyl-trans-aconitate. 2-Methylcitrate <=> 2-Methyl-trans-aconitate + H2O (R11263, EC 4.2.1.117). Catalysed by 2-methylcitrate dehydratase (2-methyl-trans-aconitate forming): acnD (R0290_19980).
3) 2-Methyl-trans-aconitate <=> (Z)-But-2-ene-1,2,3-tricarboxylate (R11264, EC 5.3.3.-). Catalysed by 2-methylaconitate isomerase: prpF (R0290_19975).
4) (Z)-But-2-ene-1,2,3-tricarboxylate <=> (2S,3R)-3-Hydroxybutane-1,2,3-tricarboxylate. (2S,3R)-3-Hydroxybutane-1,2,3-tricarboxylate <=> (Z)-But-2-ene-1,2,3-tricarboxylate + H2O (R04425, EC 4.2.1.99). Catalysed by aconitate hydratase 2 / 2-methylisocitrate dehydratase: acnB (R0290_28245); aconitate hydratase A / 2-methylisocitrate dehydratase: acnA (R0290_24455).
5) (2S,3R)-3-Hydroxybutane-1,2,3-tricarboxylate <=> Succinate. (2S,3R)-3-Hydroxybutane-1,2,3-tricarboxylate <=> Pyruvate + Succinate (R00409, EC 4.1.3.30). Catalysed by isocitrate/methylisocitrate lyase: R0290_27105; methylisocitrate lyase: prpB (R0290_19990).
6) Succinate <=> Fumarate. Quinone + Succinate <=> Hydroquinone + Fumarate (R02164, EC 1.3.5.1). Catalysed by succinate dehydrogenase flavoprotein subunit: sdhA (R0290_24495); succinate dehydrogenase cytochrome b subunit: sdhC (R0290_24485); succinate dehydrogenase membrane anchor subunit: sdhD (R0290_24490).
7) Fumarate <=> (S)-Malate. (S)-Malate <=> Fumarate + H2O (R01082, EC 4.2.1.2). Catalysed by fumarate hydratase, class I: R0290_11325; fumarate hydratase, class II: fumC (R0290_05255), fumC (R0290_31505).
8) (S)-Malate <=> Oxaloacetate. (S)-Malate + Quinone <=> Oxaloacetate + Hydroquinone (R00361, EC 1.1.5.4). Catalysed by malate dehydrogenase (quinone): mqo (R0290_21465).

Citrate cycle, first carbon oxidation, oxaloacetate => 2-oxoglutarate (module M00010, complete in this genome):
1) Oxaloacetate + Acetyl-CoA <=> Citrate. Citrate + CoA <=> Acetyl-CoA + H2O + Oxaloacetate (R00351, EC 2.3.3.1, 2.3.3.5). Catalysed by citrate synthase: gltA (R0290_24510); 2-methylcitrate synthase: prpC.
2) Citrate <=> Isocitrate. Citrate <=> cis-Aconitate + H2O (R01325, EC 4.2.1.3). Catalysed by aconitate hydratase 2 / 2-methylisocitrate dehydratase: acnB; aconitate hydratase A / 2-methylisocitrate dehydratase: acnA. Then: Isocitrate <=> cis-Aconitate + H2O (R01900, EC 4.2.1.3). Catalysed by aconitate hydratase 2 / 2-methylisocitrate dehydratase: acnB; aconitate hydratase A / 2-methylisocitrate dehydratase: acnA. Alternatively: Citrate <=> Isocitrate (R01324, EC 4.2.1.3). Catalysed by aconitate hydratase 2 / 2-methylisocitrate dehydratase: acnB; aconitate hydratase A / 2-methylisocitrate dehydratase: acnA.
3) Isocitrate <=> 2-Oxoglutarate. Isocitrate + NADP+ <=> Oxalosuccinate + NADPH + H+ (R01899, EC 1.1.1.42). Catalysed by isocitrate dehydrogenase: R0290_12955. Then: Oxalosuccinate <=> 2-Oxoglutarate + CO2 (R00268, EC 1.1.1.42). Catalysed by isocitrate dehydrogenase: R0290_12955. Alternatively: Isocitrate + NADP+ <=> 2-Oxoglutarate + CO2 + NADPH + H+ (R00267, EC 1.1.1.42). Catalysed by isocitrate dehydrogenase: R0290_12955.

Gluconeogenesis, oxaloacetate => fructose-6P (module M00003, complete in this genome):
1) Oxaloacetate <=> Phosphoenolpyruvate. GTP + Oxaloacetate <=> GDP + Phosphoenolpyruvate + CO2 (R00431, EC 4.1.1.32). Catalysed by phosphoenolpyruvate carboxykinase (GTP): R0290_27100. Alternatively: ITP + Oxaloacetate <=> IDP + Phosphoenolpyruvate + CO2 (R00726, EC 4.1.1.32). Catalysed by phosphoenolpyruvate carboxykinase (GTP): R0290_27100.
2) Phosphoenolpyruvate <=> 2-Phospho-D-glycerate. 2-Phospho-D-glycerate <=> Phosphoenolpyruvate + H2O (R00658, EC 4.2.1.11). Catalysed by enolase 1/2/3: eno (R0290_10770).
3) 2-Phospho-D-glycerate <=> 3-Phospho-D-glycerate (R01518, EC 5.4.2.11). Catalysed by 2,3-bisphosphoglycerate-dependent phosphoglycerate mutase: gpmA (R0290_14770).
4) 3-Phospho-D-glycerate <=> 3-Phospho-D-glyceroyl phosphate. Reaction R01512.
5) 3-Phospho-D-glyceroyl phosphate <=> D-Glyceraldehyde 3-phosphate. D-Glyceraldehyde 3-phosphate + Orthophosphate + NAD+ <=> 3-Phospho-D-glyceroyl phosphate + NADH + H+ (R01061, EC 1.2.1.12). Catalysed by glyceraldehyde 3-phosphate dehydrogenase (phosphorylating): gap (R0290_03030).
6) D-Glyceraldehyde 3-phosphate <=> Glycerone phosphate (R01015, EC 5.3.1.1). Catalysed by triosephosphate isomerase (TIM): tpiA (R0290_11635).
7) Glycerone phosphate + D-Glyceraldehyde 3-phosphate <=> D-Fructose 1,6-bisphosphate. D-Fructose 1,6-bisphosphate <=> Glycerone phosphate + D-Glyceraldehyde 3-phosphate (R01068, EC 4.1.2.13). Catalysed by fructose-bisphosphate aldolase, class II: fba (R0290_13475).
8) D-Fructose 1,6-bisphosphate <=> D-Fructose 6-phosphate. Reaction R00762.

Shikimate pathway, phosphoenolpyruvate + erythrose-4P => chorismate (module M00022, complete in this genome):
1) Phosphoenolpyruvate + D-Erythrose 4-phosphate <=> 2-Dehydro-3-deoxy-D-arabino-heptonate 7-phosphate. Phosphoenolpyruvate + D-Erythrose 4-phosphate + H2O <=> 2-Dehydro-3-deoxy-D-arabino-heptonate 7-phosphate + Orthophosphate (R01826, EC 2.5.1.54). Catalysed by 3-deoxy-7-phosphoheptulonate synthase: R0290_08520.
2) 2-Dehydro-3-deoxy-D-arabino-heptonate 7-phosphate <=> 3-Dehydroquinate. 2-Dehydro-3-deoxy-D-arabino-heptonate 7-phosphate <=> 3-Dehydroquinate + Orthophosphate (R03083, EC 4.2.3.4). Catalysed by 3-dehydroquinate synthase: aroB (R0290_00965).
3) 3-Dehydroquinate <=> 3-Dehydroshikimate. 3-Dehydroquinate <=> 3-Dehydroshikimate + H2O (R03084, EC 4.2.1.10). Catalysed by 3-dehydroquinate dehydratase II: aroQ (R0290_02875), aroQ (R0290_19220).
4) 3-Dehydroshikimate <=> Shikimate. Shikimate + NADP+ <=> 3-Dehydroshikimate + NADPH + H+ (R02413, EC 1.1.1.25). Catalysed by shikimate dehydrogenase: aroE (R0290_02905), aroE (R0290_31410).
5) Shikimate <=> Shikimate 3-phosphate. Reaction R02412.
6) Shikimate 3-phosphate <=> 5-O-(1-Carboxyvinyl)-3-phosphoshikimate. Phosphoenolpyruvate + Shikimate 3-phosphate <=> Orthophosphate + 5-O-(1-Carboxyvinyl)-3-phosphoshikimate (R03460, EC 2.5.1.19). Catalysed by 3-phosphoshikimate 1-carboxyvinyltransferase: aroA (R0290_05025).
7) 5-O-(1-Carboxyvinyl)-3-phosphoshikimate <=> Chorismate. 5-O-(1-Carboxyvinyl)-3-phosphoshikimate <=> Chorismate + Orthophosphate (R01714, EC 4.2.3.5). Catalysed by chorismate synthase: aroC (R0290_07125).

Riboflavin biosynthesis, plants and bacteria, GTP => riboflavin/FMN/FAD (module M00125, complete in this genome):
1) GTP <=> 2,5-Diamino-6-(5-phospho-D-ribosylamino)pyrimidin-4(3H)-one. GTP + 4 H2O <=> Formate + 2,5-Diamino-6-(5-phospho-D-ribosylamino)pyrimidin-4(3H)-one + 2 Orthophosphate (R00425, EC 3.5.4.25). Catalysed by GTP cyclohydrolase II: ribA (R0290_28430); 3,4-dihydroxy 2-butanone 4-phosphate synthase / GTP cyclohydrolase II: ribBA (R0290_04520).
2) 2,5-Diamino-6-(5-phospho-D-ribosylamino)pyrimidin-4(3H)-one <=> 5-Amino-6-(5'-phosphoribosylamino)uracil. 2,5-Diamino-6-(5-phospho-D-ribosylamino)pyrimidin-4(3H)-one + H2O <=> 5-Amino-6-(5'-phosphoribosylamino)uracil + Ammonia (R03459, EC 3.5.4.26). Catalysed by diaminohydroxyphosphoribosylaminopyrimidine deaminase / 5-amino-6-(5-phosphoribosylamino)uracil reductase: ribD (R0290_04535).
3) 5-Amino-6-(5'-phosphoribosylamino)uracil <=> 5-Amino-6-(5'-phospho-D-ribitylamino)uracil. 5-Amino-6-(5'-phospho-D-ribitylamino)uracil + NADP+ <=> 5-Amino-6-(5'-phosphoribosylamino)uracil + NADPH + H+ (R03458, EC 1.1.1.193). Catalysed by diaminohydroxyphosphoribosylaminopyrimidine deaminase / 5-amino-6-(5-phosphoribosylamino)uracil reductase: ribD.
4) 5-Amino-6-(5'-phospho-D-ribitylamino)uracil <=> 5-Amino-6-(1-D-ribitylamino)uracil. 5-Amino-6-(5'-phospho-D-ribitylamino)uracil + H2O <=> 5-Amino-6-(1-D-ribitylamino)uracil + Orthophosphate (R07280, EC 3.1.3.104). Catalysed by FMN hydrolase / 5-amino-6-(5-phospho-D-ribitylamino)uracil phosphatase: R0290_22650.
5) New starting compound: D-Ribulose 5-phosphate <=> L-3,4-Dihydroxybutan-2-one 4-phosphate. D-Ribulose 5-phosphate <=> L-3,4-Dihydroxybutan-2-one 4-phosphate + Formate (R07281, EC 4.1.99.12). Catalysed by 3,4-dihydroxy 2-butanone 4-phosphate synthase: ribB (R0290_13925); 3,4-dihydroxy 2-butanone 4-phosphate synthase / GTP cyclohydrolase II: ribBA.
6) 5-Amino-6-(1-D-ribitylamino)uracil + L-3,4-Dihydroxybutan-2-one 4-phosphate <=> 6,7-Dimethyl-8-(D-ribityl)lumazine. 5-Amino-6-(1-D-ribitylamino)uracil + L-3,4-Dihydroxybutan-2-one 4-phosphate <=> 6,7-Dimethyl-8-(D-ribityl)lumazine + 2 H2O + Orthophosphate (R04457, EC 2.5.1.78). Catalysed by 6,7-dimethyl-8-ribityllumazine synthase: ribH (R0290_04515).
7) 6,7-Dimethyl-8-(D-ribityl)lumazine <=> Riboflavin. Reaction R00066.
8) Riboflavin <=> FMN. Reaction R00549.
9) FMN <=> FAD. Reaction R00161.

Ornithine biosynthesis, glutamate => ornithine (module M00028, complete in this genome):
1) L-Glutamate <=> N-Acetyl-L-glutamate. Acetyl-CoA + L-Glutamate <=> CoA + N-Acetyl-L-glutamate (R00259, EC 2.3.1.1). Catalysed by amino-acid N-acetyltransferase: arsN2 (R0290_21685); glutamate N-acetyltransferase / amino-acid N-acetyltransferase: argJ (R0290_02695); amino-acid N-acetyltransferase: argA (R0290_11020).
2) N-Acetyl-L-glutamate <=> N-Acetyl-L-glutamate 5-phosphate. ATP + N-Acetyl-L-glutamate <=> ADP + N-Acetyl-L-glutamate 5-phosphate (R02649, EC 2.7.2.8). Catalysed by acetylglutamate kinase: argB (R0290_16000).
3) N-Acetyl-L-glutamate 5-phosphate <=> N-Acetyl-L-glutamate 5-semialdehyde. N-Acetyl-L-glutamate 5-semialdehyde + Orthophosphate + NADP+ <=> N-Acetyl-L-glutamate 5-phosphate + NADPH + H+ (R03443, EC 1.2.1.38). Catalysed by N-acetyl-gamma-glutamyl-phosphate reductase: argC (R0290_01425), argC (R0290_20745).
4) N-Acetyl-L-glutamate 5-semialdehyde <=> N-Acetylornithine. N-Acetylornithine + 2-Oxoglutarate <=> N-Acetyl-L-glutamate 5-semialdehyde + L-Glutamate (R02283, EC 2.6.1.11). Catalysed by acetylornithine/N-succinyldiaminopimelate aminotransferase: R0290_12790.
5) N-Acetylornithine <=> L-Ornithine. N-Acetylornithine + H2O <=> Acetate + L-Ornithine (R00669, EC 3.5.1.16). Catalysed by acetylornithine deacetylase: argE (R0290_09875), argE (R0290_28665), argE (R0290_33235). Alternatively: N-Acetylornithine + L-Glutamate <=> L-Ornithine + N-Acetyl-L-glutamate (R02282, EC 2.3.1.35). Catalysed by glutamate N-acetyltransferase / amino-acid N-acetyltransferase: argJ.

UDP-MurNAc biosynthesis, Fru-6P => UDP-MurNAc (module M00995, complete in this genome):
1) D-Fructose 6-phosphate <=> D-Glucosamine 6-phosphate. L-Glutamine + D-Fructose 6-phosphate <=> L-Glutamate + D-Glucosamine 6-phosphate (R00768, EC 2.6.1.16). Catalysed by glutamine---fructose-6-phosphate transaminase (isomerizing): glmS (R0290_06515), R0290_14605, glmS (R0290_15400), glmS (R0290_22120), glmS (R0290_25455).
2) D-Glucosamine 6-phosphate <=> alpha-D-Glucosamine 1-phosphate. alpha-D-Glucosamine 1-phosphate <=> D-Glucosamine 6-phosphate (R02060, EC 5.4.2.10). Catalysed by phosphoglucosamine mutase: glmM (R0290_06290).
3) alpha-D-Glucosamine 1-phosphate <=> N-Acetyl-alpha-D-glucosamine 1-phosphate. Acetyl-CoA + alpha-D-Glucosamine 1-phosphate <=> CoA + N-Acetyl-alpha-D-glucosamine 1-phosphate (R05332, EC 2.3.1.157). Catalysed by bifunctional UDP-N-acetylglucosamine pyrophosphorylase / glucosamine-1-phosphate N-acetyltransferase: glmU (R0290_15395).
4) N-Acetyl-alpha-D-glucosamine 1-phosphate <=> UDP-N-acetyl-alpha-D-glucosamine. UTP + N-Acetyl-alpha-D-glucosamine 1-phosphate <=> Diphosphate + UDP-N-acetyl-alpha-D-glucosamine (R00416, EC 2.7.7.23). Catalysed by bifunctional UDP-N-acetylglucosamine pyrophosphorylase / glucosamine-1-phosphate N-acetyltransferase: glmU.
5) UDP-N-acetyl-alpha-D-glucosamine <=> UDP-N-acetyl-3-(1-carboxyvinyl)-D-glucosamine. Reaction R00660.
6) UDP-N-acetyl-3-(1-carboxyvinyl)-D-glucosamine <=> UDP-N-acetylmuramate. UDP-N-acetylmuramate + NAD+ <=> UDP-N-acetyl-3-(1-carboxyvinyl)-D-glucosamine + NADH + H+ (R03191, EC 1.3.1.98). Catalysed by UDP-N-acetylmuramate dehydrogenase: murB (R0290_13105). Alternatively: UDP-N-acetylmuramate + NADP+ <=> UDP-N-acetyl-3-(1-carboxyvinyl)-D-glucosamine + NADPH + H+ (R03192, EC 1.3.1.98). Catalysed by UDP-N-acetylmuramate dehydrogenase: murB.

Tryptophan biosynthesis, chorismate => tryptophan (module M00023, complete in this genome):
1) Chorismate <=> Anthranilate. Chorismate + Ammonia <=> Anthranilate + Pyruvate + H2O (R00985, EC 4.1.3.27). Catalysed by anthranilate synthase component I: trpE (R0290_00135); anthranilate synthase component II: R0290_00320. Alternatively: Chorismate + L-Glutamine <=> Anthranilate + Pyruvate + L-Glutamate (R00986, EC 4.1.3.27). Catalysed by anthranilate synthase component I: trpE; anthranilate synthase component II: R0290_00320.
2) Anthranilate <=> N-(5-Phospho-D-ribosyl)anthranilate. N-(5-Phospho-D-ribosyl)anthranilate + Diphosphate <=> Anthranilate + 5-Phospho-alpha-D-ribose 1-diphosphate (R01073, EC 2.4.2.18). Catalysed by anthranilate phosphoribosyltransferase: trpD (R0290_00325).
3) N-(5-Phospho-D-ribosyl)anthranilate <=> 1-(2-Carboxyphenylamino)-1-deoxy-D-ribulose 5-phosphate. Reaction R03509.
4) 1-(2-Carboxyphenylamino)-1-deoxy-D-ribulose 5-phosphate <=> Indoleglycerol phosphate. 1-(2-Carboxyphenylamino)-1-deoxy-D-ribulose 5-phosphate <=> Indoleglycerol phosphate + CO2 + H2O (R03508, EC 4.1.1.48). Catalysed by indole-3-glycerol phosphate synthase: trpC (R0290_00330).
5) Indoleglycerol phosphate <=> L-Tryptophan. L-Serine + Indoleglycerol phosphate <=> L-Tryptophan + D-Glyceraldehyde 3-phosphate + H2O (R02722, EC 4.2.1.20). Catalysed by tryptophan synthase alpha chain: trpA (R0290_24620).

Guanine ribonucleotide biosynthesis, IMP => GDP,GTP (module M00050, complete in this genome):
1) IMP <=> Xanthosine 5'-phosphate. IMP + NAD+ + H2O <=> Xanthosine 5'-phosphate + NADH + H+ (R01130, EC 1.1.1.205). Catalysed by IMP dehydrogenase: guaB (R0290_10140).
2) Xanthosine 5'-phosphate <=> GMP. ATP + Xanthosine 5'-phosphate + Ammonia <=> AMP + Diphosphate + GMP (R01230, EC 6.3.5.2). Catalysed by GMP synthase (glutamine-hydrolysing): R0290_02290, R0290_08560, guaA (R0290_10130). Alternatively: ATP + Xanthosine 5'-phosphate + L-Glutamine + H2O <=> AMP + Diphosphate + GMP + L-Glutamate (R01231, EC 6.3.5.2). Catalysed by GMP synthase (glutamine-hydrolysing): R0290_02290, R0290_08560, guaA.
3) GMP <=> GDP. ATP + GMP <=> ADP + GDP (R00332, EC 2.7.4.8). Catalysed by guanylate kinase: gmk (R0290_04770).
4) GDP <=> GTP. ATP + GDP <=> ADP + GTP (R00330, EC 2.7.4.6). Catalysed by nucleoside-diphosphate kinase: ndk (R0290_09135).

Histidine degradation, histidine => N-formiminoglutamate => glutamate (module M00045, complete in this genome):
1) L-Histidine <=> Urocanate. L-Histidine <=> Urocanate + Ammonia (R01168, EC 4.3.1.3). Catalysed by histidine ammonia-lyase: hutH (R0290_11165), hutH (R0290_30555).
2) Urocanate <=> 4-Imidazolone-5-propanoate. 4-Imidazolone-5-propanoate <=> Urocanate + H2O (R02914, EC 4.2.1.49). Catalysed by urocanate hydratase: hutU (R0290_11155).
3) 4-Imidazolone-5-propanoate <=> N-Formimino-L-glutamate. 4-Imidazolone-5-propanoate + H2O <=> N-Formimino-L-glutamate (R02288, EC 3.5.2.7). Catalysed by imidazolonepropionase: hutI (R0290_11145).
4) N-Formimino-L-glutamate <=> N-Formyl-L-glutamate. N-Formimino-L-glutamate + H2O <=> N-Formyl-L-glutamate + Ammonia (R02286, EC 3.5.3.13). Catalysed by formimidoylglutamate deiminase: R0290_11140.
5) N-Formyl-L-glutamate <=> L-Glutamate. N-Formyl-L-glutamate + H2O <=> Formate + L-Glutamate (R00525, EC 3.5.1.68). Catalysed by N-formylglutamate deformylase: hutG (R0290_11135).

Citrate cycle, second carbon oxidation, 2-oxoglutarate => oxaloacetate (module M00011, complete in this genome):
1) 2-Oxoglutarate + Enzyme N6-(lipoyl)lysine => [Dihydrolipoyllysine-residue succinyltransferase] S-succinyldihydrolipoyllysine. Reaction R00621 then R03316 or R01700.
2) [Dihydrolipoyllysine-residue succinyltransferase] S-succinyldihydrolipoyllysine => Succinyl-CoA + Enzyme N6-(dihydrolipoyl)lysine. Succinyl-CoA + Enzyme N6-(dihydrolipoyl)lysine <=> CoA + [Dihydrolipoyllysine-residue succinyltransferase] S-succinyldihydrolipoyllysine (R02570, EC 2.3.1.61). Catalysed by 2-oxoglutarate dehydrogenase E2 component (dihydrolipoamide succinyltransferase): odhB (R0290_07370).
3) Enzyme N6-(dihydrolipoyl)lysine <=> Enzyme N6-(lipoyl)lysine. Enzyme N6-(dihydrolipoyl)lysine + NAD+ <=> Enzyme N6-(lipoyl)lysine + NADH + H+ (R07618, EC 1.8.1.4). Catalysed by dihydrolipoyl dehydrogenase: lpdA (R0290_06040), lpdA (R0290_07375), lpdA (R0290_10910).
4) Succinyl-CoA <=> Succinate. ATP + Succinate + CoA <=> ADP + Orthophosphate + Succinyl-CoA (R00405, EC 6.2.1.5). Catalysed by succinyl-CoA synthetase alpha subunit: sucD (R0290_13585); succinyl-CoA synthetase beta subunit: sucC (R0290_13590).
5) Succinate <=> Fumarate. Reaction R02164 (sdhA, sdhC, sdhD), as in step 6 of module M00982.
6) Fumarate <=> (S)-Malate. Reaction R01082 (R0290_11325, fumC), as in step 7 of module M00982.
7) (S)-Malate <=> Oxaloacetate. Reaction R00361 (mqo), as in step 8 of module M00982.

Glyoxylate cycle (module M00012, complete in this genome):
1) Acetyl-CoA + Oxaloacetate <=> Citrate. Reaction R00351 (gltA, prpC), as in step 1 of module M00010.
2) Citrate <=> cis-Aconitate. Reaction R01325 (acnB, acnA), as in step 2 of module M00010.
3) cis-Aconitate <=> Isocitrate. Reaction R01900 (acnB, acnA), as in step 2 of module M00010.
4) Isocitrate <=> Glyoxylate. Isocitrate <=> Succinate + Glyoxylate (R00479, EC 4.1.3.1). Catalysed by isocitrate/methylisocitrate lyase: R0290_27105.
5) Acetyl-CoA + Glyoxylate <=> (S)-Malate. (S)-Malate + CoA <=> Acetyl-CoA + H2O + Glyoxylate (R00472, EC 2.3.3.9). Catalysed by malate synthase: R0290_20565.
6) (S)-Malate <=> Oxaloacetate. Reaction R00342.

Ubiquinone biosynthesis, prokaryotes, chorismate (+ polyprenyl-PP) => ubiquinol (module M00117, complete in this genome):
1) Chorismate <=> 4-Hydroxybenzoate. 4-Hydroxybenzoate + Pyruvate <=> Chorismate (R01302, EC 4.1.3.40). Catalysed by chorismate lyase / 3-hydroxybenzoate synthase: R0290_14270.
2) 4-Hydroxybenzoate + all-trans-Polyprenyl diphosphate <=> 4-Hydroxy-3-polyprenylbenzoate. all-trans-Polyprenyl diphosphate + 4-Hydroxybenzoate <=> 4-Hydroxy-3-polyprenylbenzoate + Diphosphate (R05000, EC 2.5.1.39). Catalysed by 4-hydroxybenzoate polyprenyltransferase: ubiA (R0290_03500).
3) 4-Hydroxy-3-polyprenylbenzoate <=> 2-Polyprenylphenol. Reaction R04985.
4) 2-Polyprenylphenol <=> 2-Polyprenyl-6-hydroxyphenol. Reaction R08768.
5) 2-Polyprenyl-6-hydroxyphenol <=> 2-Polyprenyl-6-methoxyphenol. 2-Polyprenyl-6-hydroxyphenol + S-Adenosyl-L-methionine <=> 2-Polyprenyl-6-methoxyphenol + S-Adenosyl-L-homocysteine (R08769, EC 2.1.1.222). Catalysed by 2-polyprenyl-6-hydroxyphenyl methylase / 3-demethylubiquinone-9 3-methyltransferase: ubiG (R0290_04990).
6) 2-Polyprenyl-6-methoxyphenol <=> 2-Methoxy-6-all-trans-polyprenyl-1,4-benzoquinol. Reaction R12658.
7) 2-Methoxy-6-all-trans-polyprenyl-1,4-benzoquinol <=> 5-Methoxy-2-methyl-3-(all-trans-polyprenyl)benzene-1,4-diol. S-Adenosyl-L-methionine + 2-Methoxy-6-all-trans-polyprenyl-1,4-benzoquinol <=> S-Adenosyl-L-homocysteine + 5-Methoxy-2-methyl-3-(all-trans-polyprenyl)benzene-1,4-diol (R09737, EC 2.1.1.201). Catalysed by demethylmenaquinone methyltransferase / 2-methoxy-6-polyprenyl-1,4-benzoquinol methylase: ubiE (R0290_14140).
8) 5-Methoxy-2-methyl-3-(all-trans-polyprenyl)benzene-1,4-diol <=> 3-Demethylubiquinol. Reaction R12067.
9) 3-Demethylubiquinol <=> Ubiquinol. S-Adenosyl-L-methionine + 3-Demethylubiquinol <=> S-Adenosyl-L-homocysteine + Ubiquinol (R12657, EC 2.1.1.64). Catalysed by 2-polyprenyl-6-hydroxyphenyl methylase / 3-demethylubiquinone-9 3-methyltransferase: ubiG.

Biotin biosynthesis, pimeloyl-ACP/CoA => biotin (module M00123, complete in this genome):
1) Pimeloyl-[acyl-carrier protein] <=> 8-Amino-7-oxononanoate. Pimeloyl-[acyl-carrier protein] + L-Alanine <=> 8-Amino-7-oxononanoate + Acyl-carrier protein + CO2 (R10124, EC 2.3.1.47). Catalysed by 8-amino-7-oxononanoate synthase: bioF (R0290_15155).
2) New starting compound: Pimeloyl-CoA <=> 8-Amino-7-oxononanoate. Pimeloyl-CoA + L-Alanine <=> 8-Amino-7-oxononanoate + CoA + CO2 (R03210, EC 2.3.1.47). Catalysed by 8-amino-7-oxononanoate synthase: bioF.
3) 8-Amino-7-oxononanoate <=> 7,8-Diaminononanoate. S-Adenosyl-L-methionine + 8-Amino-7-oxononanoate <=> S-Adenosyl-4-methylthio-2-oxobutanoate + 7,8-Diaminononanoate (R03231, EC 2.6.1.62). Catalysed by adenosylmethionine---8-amino-7-oxononanoate aminotransferase: bioA (R0290_15150).
4) 7,8-Diaminononanoate <=> Dethiobiotin. ATP + 7,8-Diaminononanoate + CO2 <=> ADP + Orthophosphate + Dethiobiotin (R03182, EC 6.3.3.3). Catalysed by dethiobiotin synthetase: bioD (R0290_15160).
5) Dethiobiotin <=> Biotin. Dethiobiotin + Sulfur donor + 2 S-Adenosyl-L-methionine + 2 e- + 2 H+ <=> Biotin + 2 L-Methionine + 2 5'-Deoxyadenosine (R01078, EC 2.8.1.6). Catalysed by biotin synthase: bioB (R0290_15165).

Pyrimidine degradation, uracil => beta-alanine, thymine => 3-aminoisobutanoate (module M00046, complete in this genome):
1) Uracil <=> 5,6-Dihydrouracil. 5,6-Dihydrouracil + NAD+ <=> Uracil + NADH + H+ (R00977, EC 1.3.1.1). Catalysed by dihydropyrimidine dehydrogenase (NAD+) subunit PreA: preA (R0290_29785).
2) 5,6-Dihydrouracil <=> 3-Ureidopropionate. 5,6-Dihydrouracil + H2O <=> 3-Ureidopropionate (R02269, EC 3.5.2.2). Catalysed by dihydropyrimidinase: hydA (R0290_29775).
3) 3-Ureidopropionate <=> beta-Alanine. Reaction R00905.
4) New starting compound: Thymine <=> (R)-5,6-Dihydrothymine. (R)-5,6-Dihydrothymine + NAD+ <=> Thymine + NADH + H+ (R11026, EC 1.3.1.1). Catalysed by dihydropyrimidine dehydrogenase (NAD+) subunit PreA: preA.
5) (R)-5,6-Dihydrothymine <=> (R)-3-Ureidoisobutyrate. (R)-5,6-Dihydrothymine + H2O <=> (R)-3-Ureidoisobutyrate (R03055, EC 3.5.2.2). Catalysed by dihydropyrimidinase: hydA.
6) (R)-3-Ureidoisobutyrate <=> (R)-3-Amino-2-methylpropanoate. Reaction R04666.

Adenine ribonucleotide biosynthesis, IMP => ADP,ATP (module M00049, complete in this genome):
1) IMP <=> N6-(1,2-Dicarboxyethyl)-AMP. GTP + IMP + L-Aspartate <=> GDP + Orthophosphate + N6-(1,2-Dicarboxyethyl)-AMP (R01135, EC 6.3.4.4). Catalysed by adenylosuccinate synthase: R0290_09065.
2) N6-(1,2-Dicarboxyethyl)-AMP <=> AMP. N6-(1,2-Dicarboxyethyl)-AMP <=> Fumarate + AMP (R01083, EC 4.3.2.2). Catalysed by adenylosuccinate lyase: purB.
3) AMP <=> ADP. ATP + AMP <=> 2 ADP (R00127, EC 2.7.4.3). Catalysed by adenylate kinase: adk (R0290_13075).
4) ADP <=> ATP. ATP + NDP <=> ADP + Nucleoside triphosphate (R00331, EC 2.7.4.6). Catalysed by nucleoside-diphosphate kinase: ndk.

ADP-LDmanHep biosynthesis, sedoheptulose-7P => ADP-LDmanHep (module M00064, complete in this genome):
1) Sedoheptulose 7-phosphate <=> D-glycero-beta-D-manno-Heptose 7-phosphate (R05645, EC 5.3.1.28). Catalysed by D-sedoheptulose 7-phosphate isomerase: R0290_01535.
2) D-glycero-beta-D-manno-Heptose 7-phosphate <=> D-glycero-beta-D-manno-Heptose 1,7-bisphosphate. ATP + D-glycero-beta-D-manno-Heptose 7-phosphate <=> ADP + D-glycero-beta-D-manno-Heptose 1,7-bisphosphate (R05646, EC 2.7.1.167). Catalysed by D-glycero-beta-D-manno-heptose-7-phosphate kinase: rfaE1 (R0290_05060).
3) D-glycero-beta-D-manno-Heptose 1,7-bisphosphate <=> D-glycero-beta-D-manno-Heptose 1-phosphate. Reaction R05647.
4) D-glycero-beta-D-manno-Heptose 1-phosphate <=> ADP-D-glycero-beta-D-manno-heptose. ATP + D-glycero-beta-D-manno-Heptose 1-phosphate <=> Diphosphate + ADP-D-glycero-beta-D-manno-heptose (R05644, EC 2.7.7.70). Catalysed by D-glycero-beta-D-manno-heptose 1-phosphate adenylyltransferase: rfaE2 (R0290_15015).
5) ADP-D-glycero-beta-D-manno-heptose <=> ADP-L-glycero-beta-D-manno-heptose (R05176, EC 5.1.3.20). Catalysed by ADP-L-glycero-D-manno-heptose 6-epimerase: rfaD (R0290_05065).

Entner-Doudoroff pathway, glucose-6P => glyceraldehyde-3P + pyruvate (module M00008, complete in this genome):
1) beta-D-Glucose 6-phosphate <=> D-Glucono-1,5-lactone 6-phosphate. Reaction R02736 (zwf), as in step 1 of module M00004.
2) D-Glucono-1,5-lactone 6-phosphate <=> 6-Phospho-D-gluconate. Reaction R02035 (pgl, R0290_11995, R0290_30915), as in step 2 of module M00004.
3) 6-Phospho-D-gluconate <=> 2-Dehydro-3-deoxy-6-phospho-D-gluconate. 6-Phospho-D-gluconate <=> 2-Dehydro-3-deoxy-6-phospho-D-gluconate + H2O (R02036, EC 4.2.1.12). Catalysed by phosphogluconate dehydratase: edd (R0290_03130).
4) 2-Dehydro-3-deoxy-6-phospho-D-gluconate <=> D-Glyceraldehyde 3-phosphate + Pyruvate (R05605, EC 4.1.2.14). Catalysed by 2-dehydro-3-deoxyphosphogluconate aldolase / (4S)-4-hydroxy-2-oxoglutarate aldolase: eda (R0290_03135).

Coenzyme A biosynthesis, pantothenate => CoA (module M00120, complete in this genome):
1) Pantothenate <=> D-4'-Phosphopantothenate. Reaction R03018.
2) D-4'-Phosphopantothenate <=> (R)-4'-Phosphopantothenoyl-L-cysteine. CTP + D-4'-Phosphopantothenate + L-Cysteine <=> CMP + Diphosphate + (R)-4'-Phosphopantothenoyl-L-cysteine (R04231, EC 6.3.2.5). Catalysed by phosphopantothenoylcysteine decarboxylase / phosphopantothenate---cysteine ligase: coaBC (R0290_12900).
3) (R)-4'-Phosphopantothenoyl-L-cysteine <=> Pantetheine 4'-phosphate. (R)-4'-Phosphopantothenoyl-L-cysteine <=> Pantetheine 4'-phosphate + CO2 (R03269, EC 4.1.1.36). Catalysed by phosphopantothenoylcysteine decarboxylase / phosphopantothenate---cysteine ligase: coaBC.
4) Pantetheine 4'-phosphate <=> Dephospho-CoA. ATP + Pantetheine 4'-phosphate <=> Diphosphate + Dephospho-CoA (R03035, EC 2.7.7.3). Catalysed by pantetheine-phosphate adenylyltransferase: coaD (R0290_14525).
5) Dephospho-CoA <=> CoA. ATP + Dephospho-CoA <=> ADP + CoA (R00130, EC 2.7.1.24). Catalysed by dephospho-CoA kinase: coaE (R0290_02720).

Purine degradation, xanthine => urea (module M00546, complete in this genome):
1) Xanthine <=> Urate. Reaction R02103 or R02107.
2) Urate <=> 5-Hydroxyisourate. Reaction R02106 or R09514.
3) 5-Hydroxyisourate <=> 5-Hydroxy-2-oxo-4-ureido-2,5-dihydro-1H-imidazole-5-carboxylate. 5-Hydroxyisourate + H2O <=> 5-Hydroxy-2-oxo-4-ureido-2,5-dihydro-1H-imidazole-5-carboxylate (R06601, EC 3.5.2.17). Catalysed by 5-hydroxyisourate hydrolase: uraH (R0290_09935).
4) 5-Hydroxy-2-oxo-4-ureido-2,5-dihydro-1H-imidazole-5-carboxylate <=> (S)-Allantoin. 5-Hydroxy-2-oxo-4-ureido-2,5-dihydro-1H-imidazole-5-carboxylate <=> (S)-Allantoin + CO2 (R06604, EC 4.1.1.97). Catalysed by 2-oxo-4-hydroxy-4-carboxy-5-ureidoimidazoline decarboxylase: uraD (R0290_09960).
5) (S)-Allantoin <=> Allantoate. (S)-Allantoin + H2O <=> Allantoate (R02425, EC 3.5.2.5). Catalysed by allantoinase: puuE (R0290_09965).
6) Allantoate <=> Urea. Allantoate + H2O <=> (S)-Ureidoglycolate + Urea (R02422, EC 3.5.3.4). Catalysed by allantoicase: alc (R0290_03065), alc (R0290_09955).

Glycine cleavage system (module M00621, complete in this genome):
1) Glycine + Lipoylprotein <=> [Protein]-S8-aminomethyldihydrolipoyllysine + CO2 (R03425, EC 1.4.4.2). Catalysed by glycine cleavage system P protein (glycine dehydrogenase): gcvP (R0290_01895).
2) [Protein]-S8-aminomethyldihydrolipoyllysine + Tetrahydrofolate <=> Dihydrolipoylprotein + 5,10-Methylenetetrahydrofolate + Ammonia (R04125, EC 2.1.2.10). Catalysed by glycine cleavage system T protein (aminomethyltransferase): gcvT (R0290_01885).
3) Dihydrolipoylprotein <=> Lipoylprotein. Dihydrolipoylprotein + NAD+ <=> Lipoylprotein + NADH + H+ (R03815, EC 1.8.1.4). Catalysed by dihydrolipoyl dehydrogenase: lpdA.
4) From the substrate of step 2: Glycine + Tetrahydrofolate <=> Ammonia + 5,10-Methylenetetrahydrofolate. Glycine + Tetrahydrofolate + NAD+ <=> 5,10-Methylenetetrahydrofolate + Ammonia + CO2 + NADH + H+ (R01221, EC 1.4.1.27). Catalysed by glycine cleavage system P protein (glycine dehydrogenase): gcvP; dihydrolipoyl dehydrogenase: lpdA; glycine cleavage system T protein (aminomethyltransferase): gcvT; glycine cleavage system H protein: gcvH (R0290_01890).

Arginine succinyltransferase pathway, arginine => glutamate (module M00879, complete in this genome):
1) L-Arginine <=> N2-Succinyl-L-arginine. Succinyl-CoA + L-Arginine <=> CoA + N2-Succinyl-L-arginine (R00832, EC 2.3.1.109). Catalysed by arginine N-succinyltransferase: aruF (R0290_05775), astA (R0290_05780).
2) N2-Succinyl-L-arginine <=> N2-Succinyl-L-ornithine. N2-Succinyl-L-arginine + 2 H2O <=> N2-Succinyl-L-ornithine + CO2 + 2 Ammonia (R04189, EC 3.5.3.23). Catalysed by succinylarginine dihydrolase: astB (R0290_05790).
3) N2-Succinyl-L-ornithine <=> N-Succinyl-L-glutamate 5-semialdehyde. Reaction R04217.
4) N-Succinyl-L-glutamate 5-semialdehyde <=> N-Succinyl-L-glutamate. N-Succinyl-L-glutamate 5-semialdehyde + NAD+ + H2O <=> N-Succinyl-L-glutamate + NADH + H+ (R05049, EC 1.2.1.71). Catalysed by succinylglutamic semialdehyde dehydrogenase: astD (R0290_05785).
5) N-Succinyl-L-glutamate <=> L-Glutamate. N-Succinyl-L-glutamate + H2O <=> L-Glutamate + Succinate (R00411, EC 3.5.1.96). Catalysed by succinylglutamate desuccinylase: astE (R0290_05795).

Lipoic acid biosynthesis, plants and bacteria, octanoyl-ACP => dihydrolipoyl-E2/H (module M00881, complete in this genome):
1) Octanoyl-[acp] <=> [Lipoyl-carrier protein E2]-N6-octanoyl-L-lysine. Octanoyl-[acp] + Lipoyl-carrier protein E2 <=> [Lipoyl-carrier protein E2]-N6-octanoyl-L-lysine + Acyl-carrier protein (R12427, EC 2.3.1.181). Catalysed by lipoyl(octanoyl) transferase: lipB (R0290_14915).
